AGORA2 Salmonella enterica subsp enterica serovar Agona str 48 E 08: ROS detoxification
Organism: Salmonella enterica subsp enterica serovar Agona str 48 E 08
3 reactions and 9 genes.

1. Superoxide Dismutase (SPODM), EC 1.15.1.1
   2 H+ + 2 superoxide => Hydrogen peroxide + O2  (cytosol)
   Genes: SA48_RS24140 or (WP_000007294.1 or SA48_RS12585) or SA48_RS12545 or WP_000122632.1

2. hydrogen peroxide reductase (thioredoxin) (THIORDXi), EC 1.11.1.7
   Hydrogen peroxide + Reduced thioredoxin => 2 H2O + Oxidized thioredoxin  (cytosol)
   Genes: SA48_RS25160

3. Hydrogen-Peroxide:Hydrogen-Peroxide Oxidoreductase Ec:1.11.1.6 (r0010)
   2 Hydrogen peroxide => 2 H2O + O2  (cytosol)
   Genes: (SA48_RS24565 or SA48_RS21045 or WP_000019105.1) or (SA48_RS24565 or SA48_RS21045 or WP_000019105.1)

Genes: SA48_RS24140, WP_000007294.1, SA48_RS12585, SA48_RS12545, WP_000122632.1, SA48_RS25160, SA48_RS24565, SA48_RS21045, WP_000019105.1